autoinducer AI-2 biosynthesis I in an organism or community that the file does not name
Subsystem of filtered-Reactions.tbl (DriesClose/Validation-PaRMMoSaHN), a genome-scale metabolic model of an organism or community that the file does not name. It holds 5 reactions and 2 genes.

1. S-Adenosyl-L-homocysteine homocysteinylribohydrolase, EC 3.2.2.9
   H2O + S-Adenosyl-homocysteine <=> Adenine + S-Ribosylhomocysteine  (cytosol)
   Genes: MAHDIM_10920

2. Methylthioadenosine methylthioribohydrolase, EC 3.2.2.9, 3.2.2.16
   H2O + 5-Methylthioadenosine <=> Adenine + 5-Methylthio-D-ribose  (cytosol)
   Genes: MAHDIM_10920

3. 5'-deoxyadenosine nuclosidase, EC 3.2.2.9
   H2O + 5'-Deoxyadenosine <=> Adenine + 5'-deoxyribose  (cytosol)
   Genes: MAHDIM_10920

4. S-(5-deoxy-D-ribos-5-yl)-L-homocysteine homocysteine-lyase, EC 4.4.1.21, 3.13.1.2
   H2O + S-Ribosylhomocysteine <=> D-Ribose + Homocysteine  (cytosol)
   Genes: MAHDIM_01955

5. S-ribosylhomocysteine lyase, EC 4.4.1.21, 3.13.1.2
   S-Ribosylhomocysteine <=> Homocysteine + 4-5-dihydroxy-2-3-pentanedione  (cytosol)
   Genes: MAHDIM_01955